A KEGG organism pathway
Organism: Streptococcus suis SC84 (serotype 2) (Prokaryotes > Bacteria > Bacilli > Streptococcus)
The steps and any description are KEGG's general ones. This genome's genes are matched to them by orthology.

Reactions:
Acetyl-CoA <=> Acetoacetyl-CoA. 2 Acetyl-CoA <=> CoA + Acetoacetyl-CoA (R00238, EC 2.3.1.9). Catalysed by acetyl-CoA C-acetyltransferase: atoB (SSUSC84_1481).
Acetoacetyl-CoA + Acetyl-CoA => (S)-3-Hydroxy-3-methylglutaryl-CoA. (S)-3-Hydroxy-3-methylglutaryl-CoA + CoA <=> Acetyl-CoA + H2O + Acetoacetyl-CoA (R01978, EC 2.3.3.10). Catalysed by hydroxymethylglutaryl-CoA synthase: mvaS (SSUSC84_1482).
Pyruvate => Acetyl-CoA. Acetyl-CoA + Formate <=> CoA + Pyruvate (R00212, EC 2.3.1.54). Catalysed by formate C-acetyltransferase: pfl (SSUSC84_0182).
Pyruvate => (S)-2-Acetolactate. (S)-2-Acetolactate + CO2 <=> 2 Pyruvate (R00226, EC 2.2.1.6). Catalysed by acetolactate synthase I/II/III large subunit: alsS (SSUSC84_1706); acetolactate synthase I/III small subunit: ilvH (SSUSC84_1705).
(S)-2-Acetolactate => (R)-Acetoin. (S)-2-Acetolactate <=> (R)-Acetoin + CO2 (R02948, EC 4.1.1.5). Catalysed by acetolactate decarboxylase: aldB (SSUSC84_1342).
Butanal => Butanoyl-CoA. Butanal + CoA + NAD+ <=> Butanoyl-CoA + NADH + H+ (R01172, EC 1.2.1.10). Catalysed by acetaldehyde dehydrogenase / alcohol dehydrogenase: adhE (SSUSC84_0250).

Name of this pathway: Butanoate metabolism - Streptococcus suis SC84 (serotype 2)
KEGG pathway sss00650
Class: Metabolism > Carbohydrate metabolism
